# Cardiolipin Biosynthesis CL(a-13:0/i-14:0/i-14:0/i-16:0)[rac] (PW398283)

Organism: Homo sapiens
Category: Metabolic

## Summary
Cardiolipin (CL) is an important component of the inner mitochondrial membrane where it constitutes about 20% of the total lipid composition. It is essential for the optimal function of numerous enzymes that are involved in mitochondrial energy metabolism (Wikipedia). Cardiolipin biosynthesis occurs mainly in the mitochondria, but there also exists an alternative synthesis route for CDP-diacylglycerol that takes place in the endoplasmic reticulum. This second route may supplement this pathway. All membrane-localized enzymes are coloured dark green in the image. First, dihydroxyacetone phosphate (or glycerone phosphate) from glycolysis is used by the cytosolic enzyme glycerol-3-phosphate dehydrogenase [NAD(+)] to synthesize sn-glycerol 3-phosphate. Second, the mitochondrial outer membrane enzyme glycerol-3-phosphate acyltransferase esterifies an acyl-group to the sn-1 position of sn-glycerol 3-phosphate to form 1-acyl-sn-glycerol 3-phosphate (lysophosphatidic acid or LPA). Third, the enzyme 1-acyl-sn-glycerol-3-phosphate acyltransferase converts LPA into phosphatidic acid (PA or 1,2-diacyl-sn-glycerol 3-phosphate) by esterifying an acyl-group to the sn-2 position of the glycerol backbone. PA is then transferred to the inner mitochondrial membrane to continue cardiolipin synthesis. Fourth, magnesium-dependent phosphatidate cytidylyltransferase catalyzes the conversion of PA into CDP-diacylglycerol. Fifth, CDP-diacylglycerol--glycerol-3-phosphate 3-phosphatidyltransferase synthesizes phosphatidylglycerophosphate (PGP). Sixth, phosphatidylglycerophosphatase and protein-tyrosine phosphatase dephosphorylates PGP to form phosphatidylglycerol (PG). Last, cardiolipin synthase catalyzes the synthesis of cardiolipin by transferring a phosphatidyl group from a second CDP-diacylglycerol to PG. It requires a divalent metal cation cofactor.

## Proteins
Glycerol-3-phosphate dehydrogenase [NAD(+)], cytoplasmic (GPD1, P21695); 1-Acyl-sn-glycerol-3-phosphate acyltransferase epsilon (AGPAT5, Q9NUQ2); Phosphatidate cytidylyltransferase 2 (CDS2, O95674); CDP-diacylglycerol--glycerol-3-phosphate 3-phosphatidyltransferase, mitochondrial (PGS1, Q32NB8); Phosphatidylglycerophosphatase and protein-tyrosine phosphatase 1 (PTPMT1, Q8WUK0); Cardiolipin synthase (CRLS1, Q9UJA2); Glycerol-3-phosphate acyltransferase

## Genes in the diagram
GPAM

## Metabolites
Anteisotridecanoyl-CoA; CDP-DG(a-13:0/i-14:0); CDP-DG(i-14:0/i-16:0); Coenzyme A; Cytidine monophosphate; Cytidine triphosphate; Dihydroxyacetone phosphate; Glycerol 3-phosphate; Hydrogen Ion; Isotetradecanoyl-CoA; LysoPA(a-13:0/0:0); NAD; NADH; PA(a-13:0/i-14:0); PG(16:0/16:0); PGP(a-13:0/i-14:0); Phosphate; Pyrophosphate; Water

## Reactions among these elements
1. Dihydroxyacetone phosphate + NADH => Glycerol 3-phosphate + NAD; enzyme: Glycerol-3-phosphate dehydrogenase [NAD(+)], cytoplasmic (GPD1)
2. Anteisotridecanoyl-CoA + Glycerol 3-phosphate => Coenzyme A + LysoPA(a-13:0/0:0); enzyme: Glycerol-3-phosphate acyltransferase (GPAM)
3. LysoPA(a-13:0/0:0) + Isotetradecanoyl-CoA => PA(a-13:0/i-14:0) + Coenzyme A; enzyme: 1-Acyl-sn-glycerol-3-phosphate acyltransferase epsilon (AGPAT5)
4. Cytidine triphosphate + PA(a-13:0/i-14:0) => Pyrophosphate + CDP-DG(a-13:0/i-14:0); enzyme: Phosphatidate cytidylyltransferase 2 (CDS2)
5. CDP-DG(a-13:0/i-14:0) + Glycerol 3-phosphate => PGP(a-13:0/i-14:0) + Cytidine monophosphate; enzyme: CDP-diacylglycerol--glycerol-3-phosphate 3-phosphatidyltransferase, mitochondrial (PGS1)

## References
PMID 16678169, PMID 21173190, PMID 22409430, PMID 16460752